Cardiolipin Biosynthesis CL(i-14:0/a-13:0/a-15:0/i-19:0)[rac] (PW421447)

Organism: Mus musculus
Category: Metabolic
Propagated by homology from PW364232

Summary:
Cardiolipin (CL) is an important component of the inner mitochondrial membrane where it constitutes about 20% of the total lipid composition. It is essential for the optimal function of numerous enzymes that are involved in mitochondrial energy metabolism (Wikipedia). Cardiolipin biosynthesis occurs mainly in the mitochondria, but there also exists an alternative synthesis route for CDP-diacylglycerol that takes place in the endoplasmic reticulum. This second route may supplement this pathway. All membrane-localized enzymes are coloured dark green in the image. First, dihydroxyacetone phosphate (or glycerone phosphate) from glycolysis is used by the cytosolic enzyme glycerol-3-phosphate dehydrogenase [NAD(+)] to synthesize sn-glycerol 3-phosphate. Second, the mitochondrial outer membrane enzyme glycerol-3-phosphate acyltransferase esterifies an acyl-group to the sn-1 position of sn-glycerol 3-phosphate to form 1-acyl-sn-glycerol 3-phosphate (lysophosphatidic acid or LPA). Third, the enzyme 1-acyl-sn-glycerol-3-phosphate acyltransferase converts LPA into phosphatidic acid (PA or 1,2-diacyl-sn-glycerol 3-phosphate) by esterifying an acyl-group to the sn-2 position of the glycerol backbone. PA is then transferred to the inner mitochondrial membrane to continue cardiolipin synthesis. Fourth, magnesium-dependent phosphatidate cytidylyltransferase catalyzes the conversion of PA into CDP-diacylglycerol. Fifth, CDP-diacylglycerol--glycerol-3-phosphate 3-phosphatidyltransferase synthesizes phosphatidylglycerophosphate (PGP). Sixth, phosphatidylglycerophosphatase and protein-tyrosine phosphatase dephosphorylates PGP to form phosphatidylglycerol (PG). Last, cardiolipin synthase catalyzes the synthesis of cardiolipin by transferring a phosphatidyl group from a second CDP-diacylglycerol to PG. It requires a divalent metal cation cofactor.

Proteins:
Glycerol-3-phosphate dehydrogenase [NAD(+)], cytoplasmic (Gpd1, P13707); Glycerol-3-phosphate dehydrogenase [NAD(+)], cytoplasmic (Gpd1, Q5DTS5); 1-Acyl-sn-glycerol-3-phosphate acyltransferase epsilon (Agpat5, Q9D1E8); 1-acyl-sn-glycerol-3-phosphate acyltransferase epsilon (Agpat5, Q8CGN6); Phosphatidate cytidylyltransferase 2 (Cds2, Q99L43); Phosphatidate cytidylyltransferase 2 (Cds2, Q6NSU1); CDP-diacylglycerol--glycerol-3-phosphate 3-phosphatidyltransferase, mitochondrial (Pgs1, Q8BHF7); CDP-diacylglycerol--glycerol-3-phosphate 3-phosphatidyltransferase, mitochondrial (Pgs1, Q8R4R7); Phosphatidylglycerophosphatase and protein-tyrosine phosphatase 1 (Ptpmt1, Q66GT5); Phosphatidylglycerophosphatase and protein-tyrosine phosphatase 1 (Ptpmt1, Q9D622); Glycerol-3-phosphate acyltransferase; Cardiolipin synthase

Genes in the diagram:
Gpam, Crls1

Metabolites:
Anteisotridecanoyl-CoA; CDP-DG(a-15:0/i-19:0); CDP-DG(i-14:0/a-13:0); Coenzyme A; Cytidine monophosphate; Cytidine triphosphate; Dihydroxyacetone phosphate; Glycerol 3-phosphate; Hydrogen Ion; Isotetradecanoyl-CoA; LysoPA(i-14:0/0:0); NAD; NADH; PA(i-14:0/a-13:0); PG(16:0/16:0); PGP(i-14:0/a-13:0); Phosphate; Pyrophosphate; Water

Reactions among these elements:
1. Dihydroxyacetone phosphate + NADH => Glycerol 3-phosphate + NAD; catalysed by Glycerol-3-phosphate dehydrogenase [NAD(+)], cytoplasmic (Gpd1)
2. Isotetradecanoyl-CoA + Glycerol 3-phosphate => Coenzyme A + LysoPA(i-14:0/0:0); catalysed by Glycerol-3-phosphate acyltransferase
3. LysoPA(i-14:0/0:0) + Anteisotridecanoyl-CoA => PA(i-14:0/a-13:0) + Coenzyme A; catalysed by 1-Acyl-sn-glycerol-3-phosphate acyltransferase epsilon
4. Cytidine triphosphate + PA(i-14:0/a-13:0) => Pyrophosphate + CDP-DG(i-14:0/a-13:0); catalysed by Phosphatidate cytidylyltransferase 2
5. CDP-DG(i-14:0/a-13:0) + Glycerol 3-phosphate => PGP(i-14:0/a-13:0) + Cytidine monophosphate; catalysed by CDP-diacylglycerol--glycerol-3-phosphate 3-phosphatidyltransferase, mitochondrial